One subsystem of KBase model GCF_000196735.1, a genome-scale metabolic model of Bacillus amyloliquefaciens DSM 7 = ATCC 23350: 8 reactions and 7 genes.
The model file names no subsystems; reactions are grouped by the subsystem or pathway that their identifiers have in BiGG, VMH, KEGG or MetaCyc, so a group may be only a fragment of its pathway.

- Glycine -> 3 H+ + Iminoglycine in the cytosol. glycine oxidase (EC 1.4.3.19), encoded by BAMF_RS26845.
- ATP + Thiamin <-> AMP + TPP + H+ in the cytosol. ATP:thiamine diphosphotransferase (EC 2.7.6.2), encoded by BAMF_RS28900.
- H2O + Thiamin <-> H+ + Toxopyrimidine + 4-Methyl-5--2-hydroxyethyl-thiazole in the cytosol. Thiamin hydrolase (EC 3.5.99.2), encoded by BAMF_RS26835.
- ATP + Toxopyrimidine <-> ADP + H+ + 4-Amino-5-phosphomethyl-2-methylpyrimidine in the cytosol. ATP:4-amino-5-hydroxymethyl-2-methylpyrimidine 5-phosphotransferase (EC 2.7.1.49), encoded by BAMF_RS26865.
- ATP + H+ + 4-Amino-5-phosphomethyl-2-methylpyrimidine <-> ADP + 4-Amino-2-methyl-5-diphosphomethylpyrimidine in the cytosol. ATP:4-amino-2-methyl-5-phosphomethylpyrimidine phosphotransferase (EC 2.7.4.7), encoded by BAMF_RS26865.
- 4-Methyl-5--2-phosphoethyl-thiazole + 4-Amino-2-methyl-5-diphosphomethylpyrimidine <-> PPi + Thiamine phosphate in the cytosol. 2-methyl-4-amino-5-hydroxymethylpyrimidine-diphosphate:4-methyl-5-(2-phosphoethyl)-thiazole 2-methyl-4-aminopyridine-5-methenyltransferase (EC 2.5.1.3), encoded by BAMF_RS39155.
- ATP + 4-Methyl-5--2-hydroxyethyl-thiazole <-> ADP + H+ + 4-Methyl-5--2-phosphoethyl-thiazole in the cytosol. ATP:4-methyl-5-(2-hydroxyethyl)-thiazole 2-phosphotransferase (EC 2.7.1.50), encoded by BAMF_RS39160.
- Pyruvate + H+ + Glyceraldehyde3-phosphate -> CO2 + 1-deoxy-D-xylulose5-phosphate in the cytosol. 1-Deoxy-D-xylulose-5-phosphate pyruvate-lyase (carboxylating) (EC 2.2.1.7), encoded by BAMF_RS32275.

Genes: BAMF_RS39155, BAMF_RS26865, BAMF_RS26845, BAMF_RS28900, BAMF_RS26835, BAMF_RS32275, BAMF_RS39160

Subsystem: Thiamine metabolism